Nucleotide Metabolism in an organism or community that the file does not name
Subsystem of SRR9222132.asm1 (Gibbons-Lab/2021_microbiome_course_data), a genome-scale metabolic model of an organism or community that the file does not name. It holds 39 reactions and 16 genes.
The model file names no subsystems; reactions are grouped by the subsystem or pathway that their identifiers have in BiGG, VMH, KEGG or MetaCyc, so a group may be only a fragment of its pathway.

1. Adenylate kinase (Inorganic triphosphate), EC 2.7.4.3
   AMP + Inorganic triphosphate ⇌ ADP + Diphosphate  (cytosol)
   Genes: k141_75_94

2. Adenylate kinase (Inorganic triphosphate)
   AMP + Inorganic triphosphate ⇌ ADP + Diphosphate  (cytosol)
   Genes: k141_75_94

3. NCAIR synthetase and NCAIR mutase
   5-amino-1-(5-phospho-D-ribosyl)imidazole + ATP + Bicarbonate → 5-amino-1-(5-phospho-D-ribosyl)imidazole-4-carboxylate + ADP + H+ + Phosphate  (cytosol)
   Genes: k141_87_17 and k141_87_18

4. Aspartate carbamoyltransferase
   L-Aspartate + Carbamoyl phosphate → N-Carbamoyl-L-aspartate + H+ + Phosphate  (cytosol)
   Genes: k141_86_11

5. DTTP cytidine 5'-phosphotransferase
   Cytidine + DTTP ⇌ CMP + DTDP + H+  (cytosol)
   Genes: k141_74_81

6. NAD kinase dTTP
   DTTP + Nicotinamide adenine dinucleotide ⇌ DTDP + Nicotinamide adenine dinucleotide phosphate + H+  (cytosol)
   Genes: k141_122_47

7. CMP deaminase, EC 3.5.4.12
   CMP + H2O + H+ → Ammonium + UMP  (cytosol)
   Genes: k141_118_75

8. CTP synthase  NH3, EC 6.3.4.2
   ATP + Ammonium + UTP → ADP + CTP + 2 H+ + Phosphate  (cytosol)
   Genes: k141_72_203

9. Cytidine kinase (ATP)
   ATP + Cytidine → ADP + CMP + H+  (cytosol)
   Genes: k141_74_81

10. Cytidine kinase (GTP)
   Cytidine + GTP → CMP + GDP + H+  (cytosol)
   Genes: k141_74_81

11. Cytidylate kinase (dCMP,dGTP)
   Cytidine + DGTP ⇌ CMP + DGDP + H+  (cytosol)
   Genes: k141_74_81

12. DATP cytidine 5'-phosphotransferase
   Cytidine + DATP → CMP + DADP + H+  (cytosol)
   Genes: k141_74_81

13. DATP uridine 5'-phosphotransferase
   DATP + Uridine → DADP + UMP + H+  (cytosol)
   Genes: k141_74_81

14. DCTP cytidine 5'-phosphotransferase
   Cytidine + DCTP → CMP + DCDP + H+  (cytosol)
   Genes: k141_74_81

15. DGTP uridine 5'-phosphotransferase
   DGTP + Uridine → DGDP + UMP + H+  (cytosol)
   Genes: k141_74_81

16. Dihydoorotic acid dehydrogenase NAD
   (S)-Dihydroorotate + Nicotinamide adenine dinucleotide → H+ + Nicotinamide adenine dinucleotide - reduced + Orotate  (cytosol)
   Genes: k141_35_77 and k141_35_78

17. DTTP uridine 5'-phosphotransferase
   DTTP + Uridine → DTDP + UMP + H+  (cytosol)
   Genes: k141_74_81

18. DUTP cytidine 5'-phosphotransferase
   Cytidine + DUTP → CMP + DUDP + H+  (cytosol)
   Genes: k141_74_81

19. DUTP uridine 5'-phosphotransferase
   DUTP + Uridine → DUDP + UMP + H+  (cytosol)
   Genes: k141_74_81

20. Glutamyl-tRNA synthetase
   ATP + L-Glutamate + TRNA (Glu) → AMP + L-Glutamyl-tRNA(Glu) + Diphosphate  (cytosol)
   Genes: k141_75_15

21. 5-Methylcytosine aminohydrolase, EC 3.5.4.1
   5-Methylcytosine + H2O + H+ → Ammonium + Thymine  (cytosol)
   Genes: k141_75_40

22. 5'-nucleotidase (dUMP)
   DUMP + H2O → Deoxyuridine + Phosphate  (cytosol)
   Genes: k141_35_84

23. Deoxyuridine phosphorylase
   Deoxyuridine + Phosphate ⇌ 2-Deoxy-D-ribose 1-phosphate + Uracil  (cytosol)
   Genes: k141_11_42 or k141_35_164

24. Purine-nucleoside phosphorylase (Deoxyadenosine)
   Deoxyadenosine + Phosphate ⇌ 2-Deoxy-D-ribose 1-phosphate + Adenine  (cytosol)
   Genes: k141_35_164

25. Purine-nucleoside phosphorylase (Deoxyguanosine)
   Deoxyguanosine + Phosphate ⇌ 2-Deoxy-D-ribose 1-phosphate + Guanine  (cytosol)
   Genes: k141_35_164

26. Purine-nucleoside phosphorylase (Deoxyinosine)
   Deoxyinosine + Phosphate ⇌ 2-Deoxy-D-ribose 1-phosphate + Hypoxanthine  (cytosol)
   Genes: k141_35_164

27. Purine-nucleoside phosphorylase (Inosine)
   Inosine + Phosphate ⇌ Hypoxanthine + Alpha-D-Ribose 1-phosphate  (cytosol)
   Genes: k141_35_164

28. Purine-nucleoside phosphorylase (Adenosine)
   Adenosine + Phosphate ⇌ Adenine + Alpha-D-Ribose 1-phosphate  (cytosol)
   Genes: k141_35_164

29. Purine-nucleoside phosphorylase (Xanthosine)
   Phosphate + Xanthosine ⇌ Alpha-D-Ribose 1-phosphate + Xanthine  (cytosol)
   Genes: k141_35_164

30. Pyrimidine-nucleoside phosphorylase (cytosine)
   Cytidine + Phosphate ⇌ Cytosine + Alpha-D-Ribose 1-phosphate  (cytosol)
   Genes: k141_11_42

31. Purine-nucleoside phosphorylase (Guanosine)
   Guanosine + Phosphate → Guanine + Alpha-D-Ribose 1-phosphate  (cytosol)
   Genes: k141_35_164

32. Pyrimidine-nucleoside phosphorylase (uracil)
   Phosphate + Uridine → Alpha-D-Ribose 1-phosphate + Uracil  (cytosol)
   Genes: k141_11_42

33. UTP cytidine 5'-phosphotransferase
   Cytidine + UTP → CMP + UDP + H+  (cytosol)
   Genes: k141_74_81

34. DCTP uridine 5'-phosphotransferase
   DCTP + Uridine → DCDP + UMP + H+  (cytosol)
   Genes: k141_74_81

35. UTP uridine 5'-phosphotransferase
   Uridine + UTP → UDP + UMP + H+  (cytosol)
   Genes: k141_74_81

36. Uridine kinase (ATP:Uridine)
   ATP + Uridine → ADP + UMP + H+  (cytosol)
   Genes: k141_74_81

37. Uridine kinase (GTP:Uridine)
   GTP + Uridine → GDP + UMP + H+  (cytosol)
   Genes: k141_74_81

38. Uridine kinase (ITP:Uridine)
   ITP + Uridine → IDP + UMP + H+  (cytosol)
   Genes: k141_74_81

39. ITP cytidine 5'-phosphotransferase
   Cytidine + ITP → CMP + IDP + H+  (cytosol)
   Genes: k141_35_183

Genes: k141_75_94, k141_87_17, k141_87_18, k141_86_11, k141_74_81, k141_118_75, k141_72_203, k141_35_77, k141_35_78, k141_11_42, k141_35_164, k141_75_15, k141_75_40, k141_122_47, k141_35_84, k141_35_183